One subsystem of blankName (saracardoso/Metabolic_Models), a genome-scale metabolic model of Homo sapiens: 4034 reactions and 586 genes (part 7 of 20).

reaction | equation | compartment | EC | gene rule | PMID
MAR06313 | H+ [cytosol] + histidine [cytosol] + ornithine [mitochondria] => H+ [mitochondria] + histidine [mitochondria] + ornithine [cytosol] | several | - | SLC25A15 or SLC25A2 | 14598172 Closed in the default model.
MAR06314 | histidine [mitochondria] + ornithine [cytosol] + H+ [inner mitochondria] => H+ [mitochondria] + histidine [cytosol] + ornithine [mitochondria] | several | - | SLC25A15 or SLC25A2 | 14598172 Closed in the default model.
MAR06316 | citrulline [mitochondria] + histidine [cytosol] + H+ [inner mitochondria] => citrulline [cytosol] + H+ [mitochondria] + histidine [mitochondria] | several | - | SLC25A2 | 14598172 Closed in the default model.
MAR06305 | citrulline [cytosol] + H+ [cytosol] + lysine [mitochondria] => citrulline [mitochondria] + H+ [mitochondria] + lysine [cytosol] | several | - | SLC25A2 | 14598172 Closed in the default model.
MAR06306 | citrulline [mitochondria] + lysine [cytosol] + H+ [inner mitochondria] => citrulline [cytosol] + H+ [mitochondria] + lysine [mitochondria] | several | - | SLC25A2 | 14598172
MAR06315 | citrulline [cytosol] + histidine [mitochondria] + H+ [inner mitochondria] => citrulline [mitochondria] + H+ [mitochondria] + histidine [cytosol] | several | - | SLC25A2 | 14598172 Closed in the default model.
MAR06317 | citrulline [mitochondria] + ornithine [cytosol] + H+ [inner mitochondria] => citrulline [cytosol] + H+ [mitochondria] + ornithine [mitochondria] | several | - | SLC25A15 or SLC25A2 | 14598172 Closed in the default model.
MAR06318 | citrulline [cytosol] + H+ [cytosol] + ornithine [mitochondria] => citrulline [mitochondria] + H+ [mitochondria] + ornithine [cytosol] | several | - | SLC25A15 or SLC25A2 | 14598172 Closed in the default model.
MAR06327 | citrulline [mitochondria] + H+ [inner mitochondria] => citrulline [cytosol] + H+ [mitochondria] | several | - | SLC25A15 or SLC25A2 | 14598172, 8132483 Closed in the default model.
Amino Acid-Polyamine-Organocation (Apc) Tcdb:2.A.3.8.15 | citrulline [cytosol] + ornithine [extracellular] => citrulline [extracellular] + ornithine [cytosol] | several | - | SLC7A9 | 14770309, 14770310 Closed in the default model.
MAR05579 | lysine [cytosol] + ornithine [extracellular] <=> lysine [extracellular] + ornithine [cytosol] | several | - | SLC7A6 or SLC7A5 | 14770309, 14770310
MAR05071 | lysine [extracellular] => lysine [cytosol] | several | - | SLC7A2 or SLC38A4 or SLC7A1 or SLC7A3 | 17466261, 7718542, 10049700, 10072483, 10391915, 10574970, 11004451, 11311135, 11389679, 11557028, 11564694, 11742812, 11827462, 12117417, 12824232, 14574404, 14770310, 7690540, 9751058, 9759917, 12883891, 16288981, 1904693, 4424190, 6432599, 9868191, 15465786, 16082501
MAR05842 | lysine [cytosol] + Na+ [extracellular] + serine [extracellular] => lysine [extracellular] + Na+ [cytosol] + serine [cytosol] | several | - | SLC7A6 or SLC3A1 or SLC7A7 | 14770309, 14770310 Closed in the default model.
MAR05910 | lysine [extracellular] + serine [cytosol] => lysine [cytosol] + serine [extracellular] | several | - | SLC7A9 and SLC7A6 and SLC3A1 | 14770309, 14770310 Closed in the default model.
MAR05847 | lysine [cytosol] + methionine [extracellular] + Na+ [extracellular] => lysine [extracellular] + methionine [cytosol] + Na+ [cytosol] | several | - | SLC7A6 | 14770309, 14770310
MAR05911 | lysine [extracellular] + methionine [cytosol] => lysine [cytosol] + methionine [extracellular] | several | - | SLC7A9 and SLC7A6 and SLC3A1 | 14770309, 14770310 Closed in the default model.
MAR05852 | lysine [cytosol] + Na+ [extracellular] + tryptophan [extracellular] => lysine [extracellular] + Na+ [cytosol] + tryptophan [cytosol] | several | - | SLC7A6 | 14770309, 14770310
MAR05912 | lysine [extracellular] + tryptophan [cytosol] => lysine [cytosol] + tryptophan [extracellular] | several | - | SLC7A9 and SLC7A6 and SLC3A1 | 14770309, 14770310 Closed in the default model.
MAR05857 | lysine [cytosol] + Na+ [extracellular] + phenylalanine [extracellular] => lysine [extracellular] + Na+ [cytosol] + phenylalanine [cytosol] | several | - | SLC7A6 | 14770309, 14770310
MAR05913 | lysine [extracellular] + phenylalanine [cytosol] => lysine [cytosol] + phenylalanine [extracellular] | several | - | SLC7A9 and SLC7A6 and SLC3A1 | 14770309, 14770310 Closed in the default model.
MAR05862 | lysine [cytosol] + Na+ [extracellular] + tyrosine [extracellular] => lysine [extracellular] + Na+ [cytosol] + tyrosine [cytosol] | several | - | SLC7A6 | 14770309, 14770310
MAR05914 | lysine [extracellular] + tyrosine [cytosol] => lysine [cytosol] + tyrosine [extracellular] | several | - | SLC7A9 and SLC7A6 and SLC3A1 | 14770309, 14770310 Closed in the default model.
MAR05872 | leucine [extracellular] + lysine [cytosol] + Na+ [extracellular] => leucine [cytosol] + lysine [extracellular] + Na+ [cytosol] | several | - | SLC7A6 | 14770309, 14770310
MAR05562 | isoleucine [cytosol] + leucine [extracellular] <=> isoleucine [extracellular] + leucine [cytosol] | several | - | SLC7A5 | 14770309, 14770310
MAR05511 | isoleucine [cytosol] + serine [extracellular] <=> isoleucine [extracellular] + serine [cytosol] | several | - | SLC7A5 | 14770309, 14770310
MAR05522 | isoleucine [cytosol] + methionine [extracellular] <=> isoleucine [extracellular] + methionine [cytosol] | several | - | SLC7A5 | 14770309, 14770310
MAR05532 | isoleucine [cytosol] + tryptophan [extracellular] <=> isoleucine [extracellular] + tryptophan [cytosol] | several | - | SLC7A5 or ABCA1 | 14770309, 14770310
MAR05541 | isoleucine [cytosol] + phenylalanine [extracellular] <=> isoleucine [extracellular] + phenylalanine [cytosol] | several | - | SLC7A5 or ABCA1 | 14770309, 14770310
MAR05549 | isoleucine [cytosol] + tyrosine [extracellular] <=> isoleucine [extracellular] + tyrosine [cytosol] | several | - | SLC7A5 | 14770309, 14770310
MAR05567 | isoleucine [cytosol] + proline [extracellular] <=> isoleucine [extracellular] + proline [cytosol] | several | - | SLC7A5 | 14770309, 14770310
MAR05574 | isoleucine [cytosol] + valine [extracellular] <=> isoleucine [extracellular] + valine [cytosol] | several | - | SLC7A5 | 14770309, 14770310
MAR05576 | isoleucine [cytosol] + threonine [extracellular] <=> isoleucine [extracellular] + threonine [cytosol] | several | - | SLC7A5 | 14770309, 14770310
MAR05815 | isoleucine [extracellular] + Na+ [extracellular] + serine [cytosol] => isoleucine [cytosol] + Na+ [cytosol] + serine [extracellular] | several | - | SLC7A6 | 14770309, 14770310
MAR05646 | isoleucine [cytosol] + Na+ [extracellular] + serine [extracellular] => isoleucine [extracellular] + Na+ [cytosol] + serine [cytosol] | several | - | SLC7A6 or SLC7A5 | 14770309, 14770310
MAR05816 | isoleucine [extracellular] + methionine [cytosol] + Na+ [extracellular] => isoleucine [cytosol] + methionine [extracellular] + Na+ [cytosol] | several | - | SLC7A6 | 14770309, 14770310
MAR05661 | isoleucine [cytosol] + methionine [extracellular] + Na+ [extracellular] => isoleucine [extracellular] + methionine [cytosol] + Na+ [cytosol] | several | - | SLC7A6 or SLC7A5 | 14770309, 14770310
MAR05817 | isoleucine [extracellular] + Na+ [extracellular] + tryptophan [cytosol] => isoleucine [cytosol] + Na+ [cytosol] + tryptophan [extracellular] | several | - | SLC7A6 | 14770309, 14770310
MAR05676 | isoleucine [cytosol] + Na+ [extracellular] + tryptophan [extracellular] => isoleucine [extracellular] + Na+ [cytosol] + tryptophan [cytosol] | several | - | SLC7A6 or SLC7A5 | 14770309, 14770310
MAR05818 | isoleucine [extracellular] + Na+ [extracellular] + phenylalanine [cytosol] => isoleucine [cytosol] + Na+ [cytosol] + phenylalanine [extracellular] | several | - | SLC7A6 | 14770309, 14770310
MAR05691 | isoleucine [cytosol] + Na+ [extracellular] + phenylalanine [extracellular] => isoleucine [extracellular] + Na+ [cytosol] + phenylalanine [cytosol] | several | - | SLC7A6 | 14770309, 14770310
MAR05819 | isoleucine [extracellular] + Na+ [extracellular] + tyrosine [cytosol] => isoleucine [cytosol] + Na+ [cytosol] + tyrosine [extracellular] | several | - | SLC7A6 | 14770309, 14770310
MAR05706 | isoleucine [cytosol] + Na+ [extracellular] + tyrosine [extracellular] => isoleucine [extracellular] + Na+ [cytosol] + tyrosine [cytosol] | several | - | SLC7A6 | 14770309, 14770310
MAR05821 | isoleucine [extracellular] + leucine [cytosol] + Na+ [extracellular] => isoleucine [cytosol] + leucine [extracellular] + Na+ [cytosol] | several | - | SLC7A6 | 14770309, 14770310
MAR05736 | isoleucine [cytosol] + leucine [extracellular] + Na+ [extracellular] => isoleucine [extracellular] + leucine [cytosol] + Na+ [cytosol] | several | - | SLC7A6 | 14770309, 14770310
MAR05822 | isoleucine [extracellular] + Na+ [extracellular] + proline [cytosol] => isoleucine [cytosol] + Na+ [cytosol] + proline [extracellular] | several | - | SLC7A6 | 14770309, 14770310
MAR05751 | isoleucine [cytosol] + Na+ [extracellular] + proline [extracellular] => isoleucine [extracellular] + Na+ [cytosol] + proline [cytosol] | several | - | SLC7A6 | 14770309, 14770310
MAR05824 | isoleucine [extracellular] + Na+ [extracellular] + valine [cytosol] => isoleucine [cytosol] + Na+ [cytosol] + valine [extracellular] | several | - | SLC7A6 | 14770309, 14770310
MAR05781 | isoleucine [cytosol] + Na+ [extracellular] + valine [extracellular] => isoleucine [extracellular] + Na+ [cytosol] + valine [cytosol] | several | - | SLC7A6 | 14770309, 14770310
MAR05825 | isoleucine [extracellular] + Na+ [extracellular] + threonine [cytosol] => isoleucine [cytosol] + Na+ [cytosol] + threonine [extracellular] | several | - | SLC7A6 | 14770309, 14770310
MAR05796 | isoleucine [cytosol] + Na+ [extracellular] + threonine [extracellular] => isoleucine [extracellular] + Na+ [cytosol] + threonine [cytosol] | several | - | SLC7A6 | 14770309, 14770310
MAR05902 | isoleucine [extracellular] + lysine [cytosol] + Na+ [extracellular] => isoleucine [cytosol] + lysine [extracellular] + Na+ [cytosol] | several | - | SLC7A6 | 14770309, 14770310
MAR05922 | isoleucine [cytosol] + lysine [extracellular] => isoleucine [extracellular] + lysine [cytosol] | several | - | SLC7A9 and SLC7A6 and SLC3A1 | 14770309, 14770310 Closed in the default model.
MAR05904 | isoleucine [extracellular] + Na+ [extracellular] + ornithine [cytosol] => isoleucine [cytosol] + Na+ [cytosol] + ornithine [extracellular] | several | - | SLC7A6 | 14770309, 14770310
MAR05954 | isoleucine [cytosol] + ornithine [extracellular] => isoleucine [extracellular] + ornithine [cytosol] | several | - | SLC7A9 and SLC7A6 and SLC3A1 | 14770309, 14770310 Closed in the default model.
MAR09594 | chloride [extracellular] + isoleucine [extracellular] + 2 Na+ [extracellular] => chloride [cytosol] + isoleucine [cytosol] + 2 Na+ [cytosol] | several | - | SLC6A9 or SLC6A14 | - Closed in the default model.
MAR05107 | isoleucine [cytosol] + H+ [inner mitochondria] => H+ [mitochondria] + isoleucine [mitochondria] | several | - | - | - Closed in the default model.
Transport of Isoleucine, Mitochondrial | isoleucine [cytosol] <=> isoleucine [mitochondria] | several | 1.1.1.42 | - | 11004451
Iso-Leucine Transport by B0At3 | chloride [extracellular] + isoleucine [extracellular] + Na+ [extracellular] => chloride [cytosol] + isoleucine [cytosol] + Na+ [cytosol] | several | - | CLTRN and SLC6A18 | - Closed in the default model.
MAR05844 | Na+ [extracellular] + ornithine [cytosol] + serine [extracellular] => Na+ [cytosol] + ornithine [extracellular] + serine [cytosol] | several | - | SLC7A6 | 14770309, 14770310
MAR05094 | ornithine [extracellular] => ornithine [cytosol] | several | - | SLC7A2 or SLC38A4 or SLC7A1 or SLC7A3 | 14770310, 11004451, 15465786, 16082501, 17466261, 7718542, 10049700, 10072483, 10391915, 10574970, 11311135, 11389679, 11557028, 11564694, 11742812, 11827462, 12117417, 12824232, 14574404, 7690540, 9751058, 9759917, 12883891, 16288981, 1904693, 4424190, 6432599, 9868191 Closed in the default model.
MAR05849 | methionine [extracellular] + Na+ [extracellular] + ornithine [cytosol] => methionine [cytosol] + Na+ [cytosol] + ornithine [extracellular] | several | - | SLC7A6 | 14770309, 14770310
MAR05519 | methionine [cytosol] + valine [extracellular] <=> methionine [extracellular] + valine [cytosol] | several | - | SLC7A5 | 14770309, 14770310
MAR05520 | methionine [cytosol] + threonine [extracellular] <=> methionine [extracellular] + threonine [cytosol] | several | - | SLC7A5 | 14770309, 14770310
MAR05650 | methionine [extracellular] + Na+ [extracellular] + serine [cytosol] => methionine [cytosol] + Na+ [cytosol] + serine [extracellular] | several | - | SLC7A6 or SLC7A5 | 14770309, 14770310
MAR05635 | methionine [cytosol] + Na+ [extracellular] + serine [extracellular] => methionine [extracellular] + Na+ [cytosol] + serine [cytosol] | several | - | SLC7A6 or SLC7A5 | 14770309, 14770310
MAR05651 | methionine [extracellular] + Na+ [extracellular] + tryptophan [cytosol] => methionine [cytosol] + Na+ [cytosol] + tryptophan [extracellular] | several | - | SLC7A6 or SLC7A5 | 14770309, 14770310
MAR05666 | methionine [cytosol] + Na+ [extracellular] + tryptophan [extracellular] => methionine [extracellular] + Na+ [cytosol] + tryptophan [cytosol] | several | - | SLC7A6 or SLC7A5 | 14770309, 14770310
MAR05652 | methionine [extracellular] + Na+ [extracellular] + phenylalanine [cytosol] => methionine [cytosol] + Na+ [cytosol] + phenylalanine [extracellular] | several | - | SLC7A6 or SLC7A5 | 14770309, 14770310
MAR05681 | methionine [cytosol] + Na+ [extracellular] + phenylalanine [extracellular] => methionine [extracellular] + Na+ [cytosol] + phenylalanine [cytosol] | several | - | SLC7A6 | 14770309, 14770310
MAR05653 | methionine [extracellular] + Na+ [extracellular] + tyrosine [cytosol] => methionine [cytosol] + Na+ [cytosol] + tyrosine [extracellular] | several | - | SLC7A6 or SLC7A5 | 14770309, 14770310
MAR05696 | methionine [cytosol] + Na+ [extracellular] + tyrosine [extracellular] => methionine [extracellular] + Na+ [cytosol] + tyrosine [cytosol] | several | - | SLC7A6 | 14770309, 14770310
MAR05655 | leucine [cytosol] + methionine [extracellular] + Na+ [extracellular] => leucine [extracellular] + methionine [cytosol] + Na+ [cytosol] | several | - | SLC7A6 or SLC7A5 | 14770309, 14770310
MAR05725 | leucine [extracellular] + Na+ [extracellular] + serine [cytosol] => leucine [cytosol] + Na+ [cytosol] + serine [extracellular] | several | - | SLC7A6 | 14770309, 14770310
MAR05640 | leucine [cytosol] + Na+ [extracellular] + serine [extracellular] => leucine [extracellular] + Na+ [cytosol] + serine [cytosol] | several | - | SLC7A6 or SLC7A5 | 14770309, 14770310
MAR05726 | leucine [extracellular] + methionine [cytosol] + Na+ [extracellular] => leucine [cytosol] + methionine [extracellular] + Na+ [cytosol] | several | - | SLC7A6 | 14770309, 14770310
MAR05670 | leucine [cytosol] + Na+ [extracellular] + tryptophan [extracellular] => leucine [extracellular] + Na+ [cytosol] + tryptophan [cytosol] | several | - | SLC7A6 or SLC7A5 | 14770309, 14770310
MAR05727 | leucine [extracellular] + Na+ [extracellular] + tryptophan [cytosol] => leucine [cytosol] + Na+ [cytosol] + tryptophan [extracellular] | several | - | SLC7A6 | 14770309, 14770310
MAR05685 | leucine [cytosol] + Na+ [extracellular] + phenylalanine [extracellular] => leucine [extracellular] + Na+ [cytosol] + phenylalanine [cytosol] | several | - | SLC7A6 | 14770309, 14770310
MAR05728 | leucine [extracellular] + Na+ [extracellular] + phenylalanine [cytosol] => leucine [cytosol] + Na+ [cytosol] + phenylalanine [extracellular] | several | - | SLC7A6 | 14770309, 14770310
MAR05700 | leucine [cytosol] + Na+ [extracellular] + tyrosine [extracellular] => leucine [extracellular] + Na+ [cytosol] + tyrosine [cytosol] | several | - | SLC7A6 | 14770309, 14770310
MAR05729 | leucine [extracellular] + Na+ [extracellular] + tyrosine [cytosol] => leucine [cytosol] + Na+ [cytosol] + tyrosine [extracellular] | several | - | SLC7A6 | 14770309, 14770310
MAR05746 | leucine [cytosol] + Na+ [extracellular] + proline [extracellular] => leucine [extracellular] + Na+ [cytosol] + proline [cytosol] | several | - | SLC7A6 | 14770309, 14770310
MAR05731 | leucine [extracellular] + Na+ [extracellular] + proline [cytosol] => leucine [cytosol] + Na+ [cytosol] + proline [extracellular] | several | - | SLC7A6 | 14770309, 14770310
MAR05776 | leucine [cytosol] + Na+ [extracellular] + valine [extracellular] => leucine [extracellular] + Na+ [cytosol] + valine [cytosol] | several | - | SLC7A6 | 14770309, 14770310
MAR05733 | leucine [extracellular] + Na+ [extracellular] + valine [cytosol] => leucine [cytosol] + Na+ [cytosol] + valine [extracellular] | several | - | SLC7A6 | 14770309, 14770310
MAR05791 | leucine [cytosol] + Na+ [extracellular] + threonine [extracellular] => leucine [extracellular] + Na+ [cytosol] + threonine [cytosol] | several | - | SLC7A6 | 14770309, 14770310
MAR05734 | leucine [extracellular] + Na+ [extracellular] + threonine [cytosol] => leucine [cytosol] + Na+ [cytosol] + threonine [extracellular] | several | - | SLC7A6 | 14770309, 14770310
MAR05916 | leucine [cytosol] + lysine [extracellular] => leucine [extracellular] + lysine [cytosol] | several | - | SLC7A9 and SLC7A6 and SLC3A1 | 14770309, 14770310 Closed in the default model.
MAR05874 | leucine [extracellular] + Na+ [extracellular] + ornithine [cytosol] => leucine [cytosol] + Na+ [cytosol] + ornithine [extracellular] | several | - | SLC7A6 | 14770309, 14770310
MAR05948 | leucine [cytosol] + ornithine [extracellular] => leucine [extracellular] + ornithine [cytosol] | several | - | SLC7A9 and SLC7A6 and SLC3A1 | 14770309, 14770310 Closed in the default model.
MAR09595 | chloride [extracellular] + leucine [extracellular] + 2 Na+ [extracellular] => chloride [cytosol] + leucine [cytosol] + 2 Na+ [cytosol] | several | - | SLC6A9 or SLC6A14 | - Closed in the default model.
MAR05109 | leucine [cytosol] + H+ [inner mitochondria] => H+ [mitochondria] + leucine [mitochondria] | several | - | - | - Closed in the default model.
Transport of L-Leucine, Mitochondrial | leucine [cytosol] <=> leucine [mitochondria] | several | 1.1.1.28 | - | 11004451
Transport of 3, 4-Dihydroxy-L-Phenylalanine by Lat1 in Association with 4F2Hc, Across the Apical Surface of the Membranes | L-dopa [extracellular] + leucine [cytosol] => L-dopa [cytosol] + leucine [extracellular] | several | - | SLC7A5 and SLC3A2 | 19035290, 12634921, 11901210
MAR08081 | L-dopa [cytosol] <=> L-dopa [extracellular] | several | - | SLC16A10 | -
Transport of L-Kynurenine | leucine [cytosol] + kynurenine [extracellular] <=> kynurenine [cytosol] + leucine [extracellular] | several | 5.1.3.1 | SLC43A1 | -
Transport of L-Kynurenine | kynurenine [extracellular] <=> kynurenine [cytosol] | several | - | SLC43A1 or SLC43A2 | -
Transport of L-Kynurenine | phenylalanine [cytosol] + kynurenine [extracellular] <=> kynurenine [cytosol] + phenylalanine [extracellular] | several | - | SLC7A8 | -
MAR05319 | Na+ [extracellular] + phenylalanine [extracellular] => Na+ [cytosol] + phenylalanine [cytosol] | several | - | SLC7A2 or SLC38A1 or SLC38A2 or SLC38A4 or SLC7A1 or SLC7A3 or SLC6A19 or SLC6A14 | - Closed in the default model.
MAR05082 | phenylalanine [cytosol] => phenylalanine [extracellular] | several | - | (SLC7A8 and SLC3A2) or SLC7A2 or SLC7A5 or SLC16A10 or SLC36A1 or SLC7A1 or SLC43A1 or SLC7A7 or SLC7A3 or SLC43A2 | 12930836, 16288981, 911815, 10049700, 10574970, 11389679, 11557028, 11564694, 12824232, 14574404 Closed in the default model.
MAR05502 | phenylalanine [cytosol] + serine [extracellular] <=> phenylalanine [extracellular] + serine [cytosol] | several | - | SLC7A5 | 14770309, 14770310
MAR05523 | phenylalanine [cytosol] + tryptophan [extracellular] <=> phenylalanine [extracellular] + tryptophan [cytosol] | several | - | SLC7A5 | 14770309, 14770310
MAR05533 | phenylalanine [cytosol] + tyrosine [extracellular] <=> phenylalanine [extracellular] + tyrosine [cytosol] | several | - | SLC7A5 or ABCA1 | 14770309, 14770310
MAR05536 | phenylalanine [cytosol] + proline [extracellular] <=> phenylalanine [extracellular] + proline [cytosol] | several | - | SLC7A5 or ABCA1 | 14770309, 14770310
MAR05538 | phenylalanine [cytosol] + valine [extracellular] <=> phenylalanine [extracellular] + valine [cytosol] | several | - | SLC7A5 or ABCA1 | 14770309, 14770310
MAR05539 | phenylalanine [cytosol] + threonine [extracellular] <=> phenylalanine [extracellular] + threonine [cytosol] | several | - | SLC7A5 or ABCA1 | 14770309, 14770310
MAR05680 | Na+ [extracellular] + phenylalanine [extracellular] + serine [cytosol] => Na+ [cytosol] + phenylalanine [cytosol] + serine [extracellular] | several | - | SLC7A6 | 14770309, 14770310
MAR05637 | Na+ [extracellular] + phenylalanine [cytosol] + serine [extracellular] => Na+ [cytosol] + phenylalanine [extracellular] + serine [cytosol] | several | - | SLC7A6 or SLC7A5 | 14770309, 14770310
MAR05682 | Na+ [extracellular] + phenylalanine [extracellular] + tryptophan [cytosol] => Na+ [cytosol] + phenylalanine [cytosol] + tryptophan [extracellular] | several | - | SLC7A6 | 14770309, 14770310
MAR05667 | Na+ [extracellular] + phenylalanine [cytosol] + tryptophan [extracellular] => Na+ [cytosol] + phenylalanine [extracellular] + tryptophan [cytosol] | several | - | SLC7A6 or SLC7A5 | 14770309, 14770310
MAR05683 | Na+ [extracellular] + phenylalanine [extracellular] + tyrosine [cytosol] => Na+ [cytosol] + phenylalanine [cytosol] + tyrosine [extracellular] | several | - | SLC7A6 | 14770309, 14770310
MAR05698 | Na+ [extracellular] + phenylalanine [cytosol] + tyrosine [extracellular] => Na+ [cytosol] + phenylalanine [extracellular] + tyrosine [cytosol] | several | - | SLC7A6 | 14770309, 14770310
MAR05686 | Na+ [extracellular] + phenylalanine [extracellular] + proline [cytosol] => Na+ [cytosol] + phenylalanine [cytosol] + proline [extracellular] | several | - | SLC7A6 | 14770309, 14770310
MAR05743 | Na+ [extracellular] + phenylalanine [cytosol] + proline [extracellular] => Na+ [cytosol] + phenylalanine [extracellular] + proline [cytosol] | several | - | SLC7A6 | 14770309, 14770310
MAR05688 | Na+ [extracellular] + phenylalanine [extracellular] + valine [cytosol] => Na+ [cytosol] + phenylalanine [cytosol] + valine [extracellular] | several | - | SLC7A6 | 14770309, 14770310
MAR05773 | Na+ [extracellular] + phenylalanine [cytosol] + valine [extracellular] => Na+ [cytosol] + phenylalanine [extracellular] + valine [cytosol] | several | - | SLC7A6 | 14770309, 14770310
MAR05689 | Na+ [extracellular] + phenylalanine [extracellular] + threonine [cytosol] => Na+ [cytosol] + phenylalanine [cytosol] + threonine [extracellular] | several | - | SLC7A6 | 14770309, 14770310
MAR05788 | Na+ [extracellular] + phenylalanine [cytosol] + threonine [extracellular] => Na+ [cytosol] + phenylalanine [extracellular] + threonine [cytosol] | several | - | SLC7A6 | 14770309, 14770310
MAR05859 | Na+ [extracellular] + ornithine [cytosol] + phenylalanine [extracellular] => Na+ [cytosol] + ornithine [extracellular] + phenylalanine [cytosol] | several | - | SLC7A6 | 14770309, 14770310
MAR05942 | ornithine [extracellular] + serine [cytosol] => ornithine [cytosol] + serine [extracellular] | several | - | SLC7A9 and SLC7A6 and SLC3A1 | 14770309, 14770310 Closed in the default model.
MAR05854 | Na+ [extracellular] + ornithine [cytosol] + tryptophan [extracellular] => Na+ [cytosol] + ornithine [extracellular] + tryptophan [cytosol] | several | - | SLC7A6 | 14770309, 14770310
MAR05943 | methionine [cytosol] + ornithine [extracellular] => methionine [extracellular] + ornithine [cytosol] | several | - | SLC7A9 and SLC7A6 and SLC3A1 | 14770309, 14770310 Closed in the default model.
MAR05656 | methionine [extracellular] + Na+ [extracellular] + proline [cytosol] => methionine [cytosol] + Na+ [cytosol] + proline [extracellular] | several | - | SLC7A6 or SLC7A5 | 14770309, 14770310
MAR05741 | methionine [cytosol] + Na+ [extracellular] + proline [extracellular] => methionine [extracellular] + Na+ [cytosol] + proline [cytosol] | several | - | SLC7A6 | 14770309, 14770310
MAR05658 | methionine [extracellular] + Na+ [extracellular] + valine [cytosol] => methionine [cytosol] + Na+ [cytosol] + valine [extracellular] | several | - | SLC7A6 or SLC7A5 | 14770309, 14770310
MAR05771 | methionine [cytosol] + Na+ [extracellular] + valine [extracellular] => methionine [extracellular] + Na+ [cytosol] + valine [cytosol] | several | - | SLC7A6 | 14770309, 14770310
MAR05659 | methionine [extracellular] + Na+ [extracellular] + threonine [cytosol] => methionine [cytosol] + Na+ [cytosol] + threonine [extracellular] | several | - | SLC7A6 or SLC7A5 | 14770309, 14770310
MAR05786 | methionine [cytosol] + Na+ [extracellular] + threonine [extracellular] => methionine [extracellular] + Na+ [cytosol] + threonine [cytosol] | several | - | SLC7A6 | 14770309, 14770310
MAR09597 | chloride [extracellular] + methionine [extracellular] + 2 Na+ [extracellular] => chloride [cytosol] + methionine [cytosol] + 2 Na+ [cytosol] | several | - | SLC6A9 or SLC6A14 | - Closed in the default model.
MAR05112 | methionine [cytosol] => methionine [mitochondria] | several | - | - | 911815, 12930836, 16288981
Methionine Transport by B0At3 | chloride [extracellular] + methionine [extracellular] + Na+ [extracellular] => chloride [cytosol] + methionine [cytosol] + Na+ [cytosol] | several | - | CLTRN and SLC6A18 | - Closed in the default model.
MAR05509 | serine [cytosol] + threonine [extracellular] <=> serine [extracellular] + threonine [cytosol] | several | - | SLC7A5 | 14770309, 14770310
MAR05079 | serine [extracellular] => serine [cytosol] | several | - | (SLC7A8 and SLC3A2) or SLC7A2 or SLC7A5 or SLC36A1 or SLC7A10 or SLC7A1 or SLC43A1 or SLC7A7 or SLC7A3 or SLC43A2 | 12930836, 16288981, 911815, 10049700, 10574970, 11389679, 11557028, 11564694, 12824232, 14574404 Closed in the default model.
MAR05501 | serine [cytosol] + tryptophan [extracellular] <=> serine [extracellular] + tryptophan [cytosol] | several | - | SLC7A5 | 14770309, 14770310
MAR05503 | serine [cytosol] + tyrosine [extracellular] <=> serine [extracellular] + tyrosine [cytosol] | several | - | SLC7A5 | 14770309, 14770310
MAR05508 | serine [cytosol] + valine [extracellular] <=> serine [extracellular] + valine [cytosol] | several | - | SLC7A5 | 14770309, 14770310
MAR05636 | Na+ [extracellular] + serine [extracellular] + tryptophan [cytosol] => Na+ [cytosol] + serine [cytosol] + tryptophan [extracellular] | several | - | SLC7A6 or SLC7A5 | 14770309, 14770310
MAR05665 | Na+ [extracellular] + serine [cytosol] + tryptophan [extracellular] => Na+ [cytosol] + serine [extracellular] + tryptophan [cytosol] | several | - | SLC7A6 or SLC7A5 | 14770309, 14770310
MAR05638 | Na+ [extracellular] + serine [extracellular] + tyrosine [cytosol] => Na+ [cytosol] + serine [cytosol] + tyrosine [extracellular] | several | - | SLC7A6 or SLC7A5 | 14770309, 14770310
MAR05695 | Na+ [extracellular] + serine [cytosol] + tyrosine [extracellular] => Na+ [cytosol] + serine [extracellular] + tyrosine [cytosol] | several | - | SLC7A6 | 14770309, 14770310
MAR05641 | Na+ [extracellular] + proline [cytosol] + serine [extracellular] => Na+ [cytosol] + proline [extracellular] + serine [cytosol] | several | - | SLC7A6 or SLC7A5 | 14770309, 14770310
MAR05527 | proline [cytosol] + tryptophan [extracellular] <=> proline [extracellular] + tryptophan [cytosol] | several | - | SLC7A5 or ABCA1 | 14770309, 14770310
MAR05544 | proline [cytosol] + tyrosine [extracellular] <=> proline [extracellular] + tyrosine [cytosol] | several | - | SLC7A5 | 14770309, 14770310
MAR05564 | proline [cytosol] + valine [extracellular] <=> proline [extracellular] + valine [cytosol] | several | - | SLC7A5 | 14770309, 14770310
MAR05565 | proline [cytosol] + threonine [extracellular] <=> proline [extracellular] + threonine [cytosol] | several | - | SLC7A5 | 14770309, 14770310
MAR05740 | Na+ [extracellular] + proline [extracellular] + serine [cytosol] => Na+ [cytosol] + proline [cytosol] + serine [extracellular] | several | - | SLC7A6 | 14770309, 14770310
MAR05671 | Na+ [extracellular] + proline [cytosol] + tryptophan [extracellular] => Na+ [cytosol] + proline [extracellular] + tryptophan [cytosol] | several | - | SLC7A6 or SLC7A5 | 14770309, 14770310
MAR05742 | Na+ [extracellular] + proline [extracellular] + tryptophan [cytosol] => Na+ [cytosol] + proline [cytosol] + tryptophan [extracellular] | several | - | SLC7A6 | 14770309, 14770310
MAR05701 | Na+ [extracellular] + proline [cytosol] + tyrosine [extracellular] => Na+ [cytosol] + proline [extracellular] + tyrosine [cytosol] | several | - | SLC7A6 | 14770309, 14770310
MAR05744 | Na+ [extracellular] + proline [extracellular] + tyrosine [cytosol] => Na+ [cytosol] + proline [cytosol] + tyrosine [extracellular] | several | - | SLC7A6 | 14770309, 14770310
MAR05777 | Na+ [extracellular] + proline [cytosol] + valine [extracellular] => Na+ [cytosol] + proline [extracellular] + valine [cytosol] | several | - | SLC7A6 | 14770309, 14770310
MAR05748 | Na+ [extracellular] + proline [extracellular] + valine [cytosol] => Na+ [cytosol] + proline [cytosol] + valine [extracellular] | several | - | SLC7A6 | 14770309, 14770310
MAR05792 | Na+ [extracellular] + proline [cytosol] + threonine [extracellular] => Na+ [cytosol] + proline [extracellular] + threonine [cytosol] | several | - | SLC7A6 | 14770309, 14770310
MAR05749 | Na+ [extracellular] + proline [extracellular] + threonine [cytosol] => Na+ [cytosol] + proline [cytosol] + threonine [extracellular] | several | - | SLC7A6 | 14770309, 14770310
MAR05917 | lysine [extracellular] + proline [cytosol] => lysine [cytosol] + proline [extracellular] | several | - | SLC7A9 and SLC7A6 and SLC3A1 | 14770309, 14770310 Closed in the default model.
MAR05877 | lysine [cytosol] + Na+ [extracellular] + proline [extracellular] => lysine [extracellular] + Na+ [cytosol] + proline [cytosol] | several | - | SLC7A6 | 14770309, 14770310
MAR05919 | lysine [extracellular] + valine [cytosol] => lysine [cytosol] + valine [extracellular] | several | - | SLC7A9 and SLC7A6 and SLC3A1 | 14770309, 14770310 Closed in the default model.
MAR05887 | lysine [cytosol] + Na+ [extracellular] + valine [extracellular] => lysine [extracellular] + Na+ [cytosol] + valine [cytosol] | several | - | SLC7A6 | 14770309, 14770310
MAR05920 | lysine [extracellular] + threonine [cytosol] => lysine [cytosol] + threonine [extracellular] | several | - | SLC7A9 and SLC7A6 and SLC3A1 | 14770309, 14770310 Closed in the default model.
MAR05892 | lysine [cytosol] + Na+ [extracellular] + threonine [extracellular] => lysine [extracellular] + Na+ [cytosol] + threonine [cytosol] | several | - | SLC7A6 | 14770309, 14770310
MAR08917 | lysine [extracellular] + Na+ [extracellular] => lysine [cytosol] + Na+ [cytosol] | several | - | SLC22A5 or SLC6A14 | - Closed in the default model.
MAR06302 | lysine [cytosol] + ornithine [mitochondria] + H+ [inner mitochondria] => H+ [mitochondria] + lysine [mitochondria] + ornithine [cytosol] | several | - | SLC25A15 or SLC25A2 | 14598172 Closed in the default model.
MAR06301 | lysine [mitochondria] + ornithine [cytosol] + H+ [inner mitochondria] => H+ [mitochondria] + lysine [cytosol] + ornithine [mitochondria] | several | - | SLC25A15 or SLC25A2 | 14598172 Closed in the default model.
MAR08016 | lysine [cytosol] => lysine [peroxisome] | several | - | - | -
MAR08918 | lysine [cytosol] <=> lysine [nucleus] | several | - | - | -
MAR05105 | H+ [cytosol] + ornithine [mitochondria] => H+ [mitochondria] + ornithine [cytosol] | several | - | SLC25A15 or SLC25A2 | 14598172, 8132483 Closed in the default model.
MAR05864 | Na+ [extracellular] + ornithine [cytosol] + tyrosine [extracellular] => Na+ [cytosol] + ornithine [extracellular] + tyrosine [cytosol] | several | - | SLC7A6 | 14770309, 14770310
MAR05944 | ornithine [extracellular] + tryptophan [cytosol] => ornithine [cytosol] + tryptophan [extracellular] | several | - | SLC7A9 and SLC7A6 and SLC3A1 | 14770309, 14770310 Closed in the default model.
MAR05879 | Na+ [extracellular] + ornithine [cytosol] + proline [extracellular] => Na+ [cytosol] + ornithine [extracellular] + proline [cytosol] | several | - | SLC7A6 | 14770309, 14770310
MAR05945 | ornithine [extracellular] + phenylalanine [cytosol] => ornithine [cytosol] + phenylalanine [extracellular] | several | - | SLC7A9 and SLC7A6 and SLC3A1 | 14770309, 14770310 Closed in the default model.
MAR05889 | Na+ [extracellular] + ornithine [cytosol] + valine [extracellular] => Na+ [cytosol] + ornithine [extracellular] + valine [cytosol] | several | - | SLC7A6 | 14770309, 14770310
MAR05946 | ornithine [extracellular] + tyrosine [cytosol] => ornithine [cytosol] + tyrosine [extracellular] | several | - | SLC7A9 and SLC7A6 and SLC3A1 | 14770309, 14770310 Closed in the default model.
MAR05894 | Na+ [extracellular] + ornithine [cytosol] + threonine [extracellular] => Na+ [cytosol] + ornithine [extracellular] + threonine [cytosol] | several | - | SLC7A6 | 14770309, 14770310
MAR05949 | ornithine [extracellular] + proline [cytosol] => ornithine [cytosol] + proline [extracellular] | several | - | SLC7A9 and SLC7A6 and SLC3A1 | 14770309, 14770310 Closed in the default model.
MAR06373 | H+ [extracellular] + proline [extracellular] => H+ [cytosol] + proline [cytosol] | several | - | SLC36A1 or SLC36A4 or SLC36A3 or SLC36A2 | 12748860
MAR04963 | glutamate [mitochondria] + proline [cytosol] => glutamate [cytosol] + proline [mitochondria] | several | - | - | 11004451, 8898903 Closed in the default model.
MAR04931 | cystine [extracellular] + glutamate [cytosol] => cystine [cytosol] + glutamate [extracellular] | several | - | SLC7A11 and SLC3A2 | 14770309, 14770310
MAR04932 | glutamate [extracellular] + H+ [extracellular] + K+ [cytosol] + 3 Na+ [extracellular] => glutamate [cytosol] + H+ [cytosol] + K+ [extracellular] + 3 Na+ [cytosol] | several | - | SLC1A3 or SLC1A6 or SLC1A1 or SLC1A2 or SLC1A7 | 14530974 Closed in the default model.
MAR05332 | ATP [cytosol] + glutamate [cytosol] + H2O [cytosol] => ADP [cytosol] + glutamate [extracellular] + H+ [cytosol] + Pi [cytosol] | several | - | SLC17A6 or SLC17A7 or SLC17A8 | - Closed in the default model.
MAR05330 | glutamate [extracellular] + Na+ [extracellular] => glutamate [cytosol] + Na+ [cytosol] | several | - | SLC1A3 or SLC1A6 or SLC1A1 or SLC1A2 or SLC1A7 or SLC6A19 or SLC25A20 | 10823827 Closed in the default model.
MAR03825 | aspartate [mitochondria] + glutamate [cytosol] + H+ [inner mitochondria] => aspartate [cytosol] + glutamate [mitochondria] + H+ [mitochondria] | several | - | SLC25A13 or SLC25A12 | 14598172, 18406340
MAR09737 | aspartate [cytosol] => aspartate [extracellular] | several | - | - | - Closed in the default model.
MAR05328 | aspartate [extracellular] + Na+ [extracellular] => aspartate [cytosol] + Na+ [cytosol] | several | - | SLC1A3 or SLC1A6 or SLC1A1 or SLC1A2 or SLC25A20 | 10823827 Closed in the default model.
MAR03863 | 3-sulfinoalanine [cytosol] + aspartate [mitochondria] <=> 3-sulfinoalanine [mitochondria] + aspartate [cytosol] | several | - | SLC25A13 or SLC25A12 | -
MAR03864 | 3-sulfinoalanine [mitochondria] + glutamate [cytosol] + H+ [inner mitochondria] => 3-sulfinoalanine [cytosol] + glutamate [mitochondria] + H+ [mitochondria] | several | - | SLC25A13 or SLC25A12 | -
MAR05447 | aspartate [extracellular] + H+ [extracellular] + K+ [cytosol] + 3 Na+ [extracellular] => aspartate [cytosol] + H+ [cytosol] + K+ [extracellular] + 3 Na+ [cytosol] | several | - | SLC1A3 or SLC1A6 or SLC1A1 or SLC1A2 or SLC1A7 | 14530974 Closed in the default model.
Aspartate Intake by System Asct-1 Transporter | aspartate [extracellular] + Na+ [extracellular] + proline [cytosol] => aspartate [cytosol] + Na+ [cytosol] + proline [extracellular] | several | - | SLC1A4 | 14502423, 11824937
MAR08938 | 2 Na+ [extracellular] + proline [extracellular] => 2 Na+ [cytosol] + proline [cytosol] | several | - | SLC6A7 | - Closed in the default model.
MAR05125 | proline [cytosol] + H+ [inner mitochondria] => H+ [mitochondria] + proline [mitochondria] | several | - | - | 11004451 Closed in the default model.
MAR05126 | proline [mitochondria] + H+ [inner mitochondria] => H+ [mitochondria] + proline [cytosol] | several | - | - | - Closed in the default model.
Transport of L-Proline   via Proton Symport, Reversible, Lysosomal | H+ [lysosome] + proline [lysosome] <=> H+ [cytosol] + proline [cytosol] | several | 1.14.11.2 | SLC36A1 | 11390972, 11959859
Transport of L-Proline, Mitochondrial | proline [cytosol] => proline [mitochondria] | several | 1.5.99.8 | - | - Closed in the default model.
Glutamate Intake by System Asct-1 Transporter | glutamate [extracellular] + Na+ [extracellular] + proline [cytosol] => glutamate [cytosol] + Na+ [cytosol] + proline [extracellular] | several | - | SLC1A4 | 14502423, 11824937
MAR05122 | glutamate [cytosol] + H+ [cytosol] => glutamate [mitochondria] + H+ [mitochondria] | several | - | SLC25A22 or SLC25A18 | 14598172, 8132483 Closed in the default model.
MAR08888 | glutamate [cytosol] <=> glutamate [endoplasmic reticulum] | several | - | - | -
Orotate-Glutamate Antiport | glutamate [cytosol] + orotate [extracellular] <=> glutamate [extracellular] + orotate [cytosol] | several | 3.1.1.31 | SLC22A7 | -
Glutamate Transport by B0At3 | chloride [extracellular] + glutamate [extracellular] + Na+ [extracellular] => chloride [cytosol] + glutamate [cytosol] + Na+ [cytosol] | several | - | CLTRN and SLC6A18 | - Closed in the default model.

Subsystem: Transport reactions